Valine, Leucine, and Isoleucine Metabolism in Pseudomonas putida KT2440
Subsystem of Pseudomonas putida KT2440 (matthiaskoenig/cy3sbml), a genome-scale metabolic model of Pseudomonas putida KT2440. It holds 12 reactions and 11 genes.

reaction | equation | compartment | EC | gene rule | PMID
2-aceto-2-hydroxybutanoate synthase | 2-Oxobutanoate + H+ + Pyruvate -> (S)-2-Aceto-2-hydroxybutanoate + CO2 | cytosol | 2.2.1.6 | ilvH [PP_4679] and ilvB [PP_4680] | -
Ketol-acid reductoisomerase (2-Acetolactate) | (S)-2-Aceto-2-hydroxybutanoate + H+ + NADPH <-> (R)-2,3-Dihydroxy-3-methylpentanoate + NADP+ | cytosol | 1.1.1.86 | ilvC [PP_4678] | -
Dihydroxy-acid dehydratase (2,3-dihydroxy-3-methylpentanoate) | (R)-2,3-Dihydroxy-3-methylpentanoate -> (S)-3-Methyl-2-oxopentanoate + H2O | cytosol | 4.2.1.9 | ilvD [PP_5128] | -
Isoleucyl-tRNA synthetase | ATP + L-Isoleucine + TRNA(Ile) -> AMP + L-Isoleucyl-tRNA(Ile) + Diphosphate | cytosol | 6.1.1.5 | ileS [PP_0603] | -
3-isopropylmalate dehydrogenase | 3-Carboxy-2-hydroxy-4-methylpentanoate + NAD+ <-> 3-Carboxy-4-methyl-2-oxopentanoate + H+ + NADH | cytosol | 1.1.1.85 | leuB [PP_1988] | -
2-Oxo-4-methyl-3-carboxypentanoate decarboxylation | 3-Carboxy-4-methyl-2-oxopentanoate + H+ -> 4-Methyl-2-oxopentanoate + CO2 | cytosol | 1.1.1.85 | - | -
3-isopropylmalate dehydratase | 3-Carboxy-2-hydroxy-4-methylpentanoate <-> 2-Isopropylmaleate + H2O | cytosol | 4.2.1.33 | leuD [PP_1986] and leuC [PP_1985] | -
2-isopropylmalate hydratase | 2-Isopropylmaleate + H2O <-> 3-Carboxy-3-hydroxy-4-methylpentanoate | cytosol | 4.2.1.33 | leuD [PP_1986] and leuC [PP_1985] | -
2-isopropylmalate synthase | 3-Methyl-2-oxobutanoate + Acetyl-CoA + H2O -> 3-Carboxy-3-hydroxy-4-methylpentanoate + CoA + H+ | cytosol | 2.3.3.13 | leuA [PP_1025] | -
Ketol-acid reductoisomerase (2,3-dihydroxy-3-methylbutanoate) | (R)-2,3-Dihydroxy-3-methylbutanoate + NADP+ <-> (S)-2-Acetolactate + H+ + NADPH | cytosol | 1.1.1.383, 1.1.1.86 | ilvC [PP_4678] | -
Leucyl-tRNA synthetase | ATP + L-Leucine + TRNA(Leu) -> AMP + L-Leucyl-tRNA(Leu) + Diphosphate | cytosol | 6.1.1.4 | leuS [PP_4794] | -
Valyl-tRNA synthetase | ATP + TRNA(Val) + L-Valine -> AMP + Diphosphate + L-Valyl-tRNA(Val) | cytosol | 6.1.1.9 | valS [PP_0977] | -

Genes: ilvH, ilvB, ilvD, ileS, leuB, leuD, leuC, leuA, ilvC, leuS, valS